A KEGG organism pathway
Organism: Candidate division TM6 bacterium GW2011_GWF2_28_16 (Prokaryotes > Bacteria > Bacteria incertae sedis > Bacteria candidate phyla)
Derived from the reference map by orthology, which does not show that the pathway is active here.
Only part of this genome's gene assignments is listed here.

[Reactions]
- 3-Oxohexanoyl-CoA <=> Butanoyl-CoA + Acetyl-CoA. Acetyl-CoA + Butanoyl-CoA <=> CoA + 3-Oxohexanoyl-CoA (R01177, EC 2.3.1.9). Catalysed by acetyl-CoA C-acetyltransferase: US01_C0001G0066.
- Acetoacetyl-CoA <=> Acetyl-CoA. 2 Acetyl-CoA <=> CoA + Acetoacetyl-CoA (R00238, EC 2.3.1.9). Catalysed by acetyl-CoA C-acetyltransferase: US01_C0001G0066.

This pathway is Fatty acid degradation - Candidate division TM6 bacterium GW2011_GWF2_28_16.
KEGG pathway tmg00071
Class: Metabolism > Lipid metabolism
